Pathway: Microbial metabolism in diverse environments - Puccinia striiformis f. sp. tritici (wheat yellow rust fungus)
KEGG pathway pstr01120
Organism: Puccinia striiformis f. sp. tritici (wheat yellow rust fungus) (Eukaryotes > Fungi > Basidiomycetes > Pucciniomycetes)
Derived from the reference map by orthology, which does not show that the pathway is active here.
Class: Pathway map

[Pentose phosphate pathway, oxidative phase, glucose-6P => ribulose-5P (module M00006, complete in this genome)]
1) beta-D-Glucose 6-phosphate <=> D-Glucono-1,5-lactone 6-phosphate. beta-D-Glucose 6-phosphate + NADP+ <=> D-Glucono-1,5-lactone 6-phosphate + NADPH + H+ (R02736, EC 1.1.1.363, 1.1.1.49). Catalysed by glucose-6-phosphate 1-dehydrogenase: Pst134EA_009217. Alternatively: beta-D-Glucose 6-phosphate + NAD+ <=> D-Glucono-1,5-lactone 6-phosphate + NADH + H+ (R10907, EC 1.1.1.363). Catalysed by glucose-6-phosphate 1-dehydrogenase: Pst134EA_009217.
2) D-Glucono-1,5-lactone 6-phosphate <=> 6-Phospho-D-gluconate. D-Glucono-1,5-lactone 6-phosphate + H2O <=> 6-Phospho-D-gluconate (R02035, EC 3.1.1.31). Catalysed by 6-phosphogluconolactonase: Pst134EA_009771, Pst134EA_030372.
3) 6-Phospho-D-gluconate <=> D-Ribulose 5-phosphate. 6-Phospho-D-gluconate + NADP+ <=> D-Ribulose 5-phosphate + CO2 + NADPH + H+ (R01528, EC 1.1.1.44). Catalysed by 6-phosphogluconate dehydrogenase: Pst134EA_013657, Pst134EA_013675. Alternatively: 6-Phospho-D-gluconate + NAD+ <=> D-Ribulose 5-phosphate + CO2 + NADH + H+ (R10221, EC 1.1.1.343). Catalysed by 6-phosphogluconate dehydrogenase: Pst134EA_013657, Pst134EA_013675.

[Pentose phosphate pathway (Pentose phosphate cycle) (module M00004, partly present)]
1) beta-D-Glucose 6-phosphate <=> D-Glucono-1,5-lactone 6-phosphate. Reaction R02736 (Pst134EA_009217), as in step 1 of module M00006. Alternatively: Reaction R10907 (Pst134EA_009217), as in step 1 of module M00006.
2) D-Glucono-1,5-lactone 6-phosphate <=> 6-Phospho-D-gluconate. Reaction R02035 (Pst134EA_009771, Pst134EA_030372), as in step 2 of module M00006.
3) 6-Phospho-D-gluconate <=> D-Ribulose 5-phosphate. Reaction R01528 (Pst134EA_013657, Pst134EA_013675), as in step 3 of module M00006. Alternatively: Reaction R10221 (Pst134EA_013657, Pst134EA_013675), as in step 3 of module M00006.
4) D-Ribulose 5-phosphate <=> D-Xylulose 5-phosphate (R01529, EC 5.1.3.1). Catalysed by ribulose-phosphate 3-epimerase: Pst134EA_011559.
5) From the product of step 3: D-Ribulose 5-phosphate <=> D-Ribose 5-phosphate. D-Ribose 5-phosphate <=> D-Ribulose 5-phosphate (R01056, EC 5.3.1.6). Catalysed by ribose 5-phosphate isomerase A: Pst134EA_015854, Pst134EA_028193.
6) D-Ribose 5-phosphate + D-Xylulose 5-phosphate <=> Sedoheptulose 7-phosphate + D-Glyceraldehyde 3-phosphate. Reaction R01641. No gene is listed for this step.
7) Sedoheptulose 7-phosphate + D-Glyceraldehyde 3-phosphate <=> D-Erythrose 4-phosphate + D-Fructose 6-phosphate (R08575, EC 2.2.1.2). Catalysed by transaldolase: Pst134EA_019512.
8) D-Erythrose 4-phosphate + D-Xylulose 5-phosphate <=> D-Fructose 6-phosphate + D-Glyceraldehyde 3-phosphate. Reaction R01067. No gene is listed for this step.
9) D-Fructose 6-phosphate <=> alpha-D-Glucose 6-phosphate. alpha-D-Glucose 6-phosphate <=> D-Fructose 6-phosphate (R13199, EC 5.3.1.9). Catalysed by glucose-6-phosphate isomerase: Pst134EA_024390.
10) alpha-D-Glucose 6-phosphate <=> beta-D-Glucose 6-phosphate (R02739, EC 5.1.3.15, 5.3.1.9). Catalysed by glucose-6-phosphate 1-epimerase: Pst134EA_007529; glucose-6-phosphate isomerase: Pst134EA_024390.

[Reductive pentose phosphate cycle (Calvin cycle) (module M00165, partly present)]
1) CO2 + D-Ribulose 1,5-bisphosphate <=> 3-Phospho-D-glycerate. Reaction R00024. No gene is listed for this step.
2) 3-Phospho-D-glycerate <=> 3-Phospho-D-glyceroyl phosphate. ATP + 3-Phospho-D-glycerate <=> ADP + 3-Phospho-D-glyceroyl phosphate (R01512, EC 2.7.2.3). Catalysed by phosphoglycerate kinase: Pst134EA_021360, Pst134EA_031782.
3) 3-Phospho-D-glyceroyl phosphate <=> D-Glyceraldehyde 3-phosphate. D-Glyceraldehyde 3-phosphate + Orthophosphate + NAD+ <=> 3-Phospho-D-glyceroyl phosphate + NADH + H+ (R01061, EC 1.2.1.12). Catalysed by glyceraldehyde 3-phosphate dehydrogenase (phosphorylating): Pst134EA_017387.
4) D-Glyceraldehyde 3-phosphate <=> Glycerone phosphate (R01015, EC 5.3.1.1). Catalysed by triosephosphate isomerase (TIM): Pst134EA_001087.
5) D-Glyceraldehyde 3-phosphate + Glycerone phosphate <=> D-Fructose 1,6-bisphosphate. D-Fructose 1,6-bisphosphate <=> Glycerone phosphate + D-Glyceraldehyde 3-phosphate (R01068, EC 4.1.2.13). Catalysed by fructose-bisphosphate aldolase, class II: Pst134EA_013487.
6) D-Fructose 1,6-bisphosphate <=> D-Fructose 6-phosphate. Reaction R00762. No gene is listed for this step.
7) D-Fructose 6-phosphate + D-Glyceraldehyde 3-phosphate <=> D-Erythrose 4-phosphate + D-Xylulose 5-phosphate. Reaction R01067. No gene is listed for this step.
8) D-Erythrose 4-phosphate + Glycerone phosphate <=> Sedoheptulose 1,7-bisphosphate. Sedoheptulose 1,7-bisphosphate <=> Glycerone phosphate + D-Erythrose 4-phosphate (R01829, EC 4.1.2.13). Catalysed by fructose-bisphosphate aldolase, class II: Pst134EA_013487.
9) From the product of step 7: D-Erythrose 4-phosphate + D-Fructose 6-phosphate <=> Sedoheptulose 7-phosphate + D-Glyceraldehyde 3-phosphate. Reaction R08575 (Pst134EA_019512), as in step 7 of module M00004.
10) From the product of step 8: Sedoheptulose 1,7-bisphosphate <=> Sedoheptulose 7-phosphate. Reaction R01845. No gene is listed for this step.
11) Sedoheptulose 7-phosphate + D-Glyceraldehyde 3-phosphate <=> D-Ribose 5-phosphate + D-Xylulose 5-phosphate. Reaction R01641. No gene is listed for this step.
12) D-Ribose 5-phosphate <=> D-Ribulose 5-phosphate. Reaction R01056 (Pst134EA_015854, Pst134EA_028193), as in step 5 of module M00004.
13) From the product of step 11: D-Xylulose 5-phosphate <=> D-Ribulose 5-phosphate. Reaction R01529 (Pst134EA_011559), as in step 4 of module M00004.
14) D-Ribulose 5-phosphate <=> D-Ribulose 1,5-bisphosphate. Reaction R01523. No gene is listed for this step.

[C4-dicarboxylic acid cycle, phosphoenolpyruvate carboxykinase type (module M00170, partly present)]
1) Phosphoenolpyruvate <=> Oxaloacetate. Reaction R00345. No gene is listed for this step.
2) Oxaloacetate <=> L-Aspartate. L-Aspartate + 2-Oxoglutarate <=> Oxaloacetate + L-Glutamate (R00355, EC 2.6.1.1). Catalysed by aspartate aminotransferase, cytoplasmic: Pst134EA_002410; aspartate aminotransferase, mitochondrial: Pst134EA_007643, Pst134EA_033254, Pst134EA_033255.
3) L-Aspartate <=> Oxaloacetate. Reaction R00355 (Pst134EA_002410, Pst134EA_007643, Pst134EA_033254, Pst134EA_033255), as in step 2 of module M00170.
4) Oxaloacetate <=> Phosphoenolpyruvate. ATP + Oxaloacetate <=> ADP + Phosphoenolpyruvate + CO2 (R00341, EC 4.1.1.49). Catalysed by phosphoenolpyruvate carboxykinase (ATP): Pst134EA_022703.

[Further reactions]
* Acetyl-CoA <=> Malonyl-CoA. ATP + Acetyl-CoA + HCO3- <=> ADP + Orthophosphate + Malonyl-CoA (R00742, EC 6.4.1.2). Catalysed by acetyl-CoA carboxylase / biotin carboxylase 1: Pst134EA_025761.
* 3-Hydroxypropionyl-CoA <=> Propenoyl-CoA. 3-Hydroxypropionyl-CoA <=> Propenoyl-CoA + H2O (R03045, EC 4.2.1.17). Catalysed by enoyl-CoA hydratase: Pst134EA_000306, Pst134EA_013734.
* Succinate <=> Fumarate. Quinone + Succinate <=> Hydroquinone + Fumarate (R02164, EC 1.3.5.1). Catalysed by succinate dehydrogenase (ubiquinone) flavoprotein subunit: Pst134EA_002550; succinate dehydrogenase (ubiquinone) iron-sulfur subunit: Pst134EA_000043; succinate dehydrogenase (ubiquinone) cytochrome b560 subunit: Pst134EA_019065, Pst134EA_032255, Pst134EA_032359; succinate dehydrogenase (ubiquinone) membrane anchor subunit: Pst134EA_005128.
* Fumarate <=> (S)-Malate. (S)-Malate <=> Fumarate + H2O (R01082, EC 4.2.1.2). Catalysed by fumarate hydratase, class II: Pst134EA_006783.
* Crotonoyl-CoA <=> (S)-3-Hydroxybutanoyl-CoA. (S)-3-Hydroxybutanoyl-CoA <=> Crotonoyl-CoA + H2O (R03026, EC 4.2.1.17). Catalysed by enoyl-CoA hydratase: Pst134EA_000306, Pst134EA_013734.
* (S)-3-Hydroxybutanoyl-CoA <=> Acetoacetyl-CoA. (S)-3-Hydroxybutanoyl-CoA + NAD+ <=> Acetoacetyl-CoA + NADH + H+ (R01975, EC 1.1.1.35). Catalysed by 3-hydroxyacyl-CoA dehydrogenase: Pst134EA_021016.
* Acetoacetyl-CoA <=> Acetyl-CoA. 2 Acetyl-CoA <=> CoA + Acetoacetyl-CoA (R00238, EC 2.3.1.9). Catalysed by acetyl-CoA C-acetyltransferase: Pst134EA_026648.
* Pyruvate <=> Oxaloacetate. ATP + Pyruvate + HCO3- <=> ADP + Orthophosphate + Oxaloacetate (R00344, EC 6.4.1.1). Catalysed by pyruvate carboxylase: Pst134EA_022952.
* Oxaloacetate <=> (S)-Malate. (S)-Malate + NAD+ <=> Oxaloacetate + NADH + H+ (R00342, EC 1.1.1.37). Catalysed by malate dehydrogenase: Pst134EA_017298, Pst134EA_020734.
* 2-Oxoglutarate <=> Isocitrate. Isocitrate + NADP+ <=> 2-Oxoglutarate + CO2 + NADPH + H+ (R00267, EC 1.1.1.42). Catalysed by isocitrate dehydrogenase: Pst134EA_003138.
* Isocitrate <=> cis-Aconitate. Isocitrate <=> cis-Aconitate + H2O (R01900, EC 4.2.1.3). Catalysed by aconitate hydratase: Pst134EA_000488.
* cis-Aconitate <=> Citrate. Citrate <=> cis-Aconitate + H2O (R01325, EC 4.2.1.3). Catalysed by aconitate hydratase: Pst134EA_000488.
* Citrate <=> Acetyl-CoA. ATP + Citrate + CoA <=> ADP + Orthophosphate + Acetyl-CoA + Oxaloacetate (R00352, EC 2.3.3.8). Catalysed by ATP citrate (pro-S)-lyase: Pst134EA_009463, Pst134EA_009464, Pst134EA_031414, Pst134EA_031418.
* 2-Oxoglutarate + Acetyl-CoA <=> (R)-2-Hydroxybutane-1,2,4-tricarboxylate. Acetyl-CoA + H2O + 2-Oxoglutarate <=> (R)-2-Hydroxybutane-1,2,4-tricarboxylate + CoA (R00271, EC 2.3.3.14). Catalysed by homocitrate synthase: Pst134EA_019740.
* (R)-2-Hydroxybutane-1,2,4-tricarboxylate <=> (Z)-But-1-ene-1,2,4-tricarboxylate. (R)-2-Hydroxybutane-1,2,4-tricarboxylate <=> (Z)-But-1-ene-1,2,4-tricarboxylate + H2O (R03444, EC 4.2.1.-). Catalysed by homoaconitase: Pst134EA_023201.
* (Z)-But-1-ene-1,2,4-tricarboxylate <=> Homoisocitrate. Homoisocitrate <=> (Z)-But-1-ene-1,2,4-tricarboxylate + H2O (R04371, EC 4.2.1.36). Catalysed by homoaconitate hydratase: Pst134EA_025611.
* Homoisocitrate <=> 2-Oxoadipate. Homoisocitrate + NAD+ <=> 2-Oxoadipate + CO2 + NADH + H+ (R01934, EC 1.1.1.87). Catalysed by homoisocitrate dehydrogenase: Pst134EA_026693.
* Oxaloacetate + Acetyl-CoA <=> Citrate. Citrate + CoA <=> Acetyl-CoA + H2O + Oxaloacetate (R00351, EC 2.3.3.1, 2.3.3.5). Catalysed by citrate synthase: Pst134EA_009637; 2-methylcitrate synthase: Pst134EA_020702.
* Isocitrate <=> Oxalosuccinate. Isocitrate + NADP+ <=> Oxalosuccinate + NADPH + H+ (R01899, EC 1.1.1.42). Catalysed by isocitrate dehydrogenase: Pst134EA_003138.
* Oxalosuccinate <=> 2-Oxoglutarate. Oxalosuccinate <=> 2-Oxoglutarate + CO2 (R00268, EC 1.1.1.42). Catalysed by isocitrate dehydrogenase: Pst134EA_003138.
* 5-Oxopentanoate <=> Glutarate. 5-Oxopentanoate + NAD+ + H2O <=> Glutarate + NADH + H+ (R02401, EC 1.2.1.20). Catalysed by succinate-semialdehyde dehydrogenase / glutarate-semialdehyde dehydrogenase: Pst134EA_011059.
* Glutaryl-CoA <=> Crotonoyl-CoA. Glutaryl-CoA + Electron-transferring flavoprotein <=> Crotonoyl-CoA + Reduced electron-transferring flavoprotein + CO2 (R02488, EC 1.3.8.6). Catalysed by glutaryl-CoA dehydrogenase: Pst134EA_011365.
* Glycine <=> L-Serine. 5,10-Methylenetetrahydrofolate + Glycine + H2O <=> Tetrahydrofolate + L-Serine (R00945, EC 2.1.2.1). Catalysed by glycine hydroxymethyltransferase: Pst134EA_024567.
* L-Serine <=> Hydroxypyruvate. L-Serine + Glyoxylate <=> Hydroxypyruvate + Glycine (R00588, EC 2.6.1.45). Catalysed by alanine-glyoxylate transaminase / serine-glyoxylate transaminase / serine-pyruvate transaminase: Pst134EA_019105.
* 2-Phospho-D-glycerate <=> Phosphoenolpyruvate. 2-Phospho-D-glycerate <=> Phosphoenolpyruvate + H2O (R00658, EC 4.2.1.11). Catalysed by enolase 1/2/3: Pst134EA_015436.
* 5-Carboxy-2-pentenoyl-CoA <=> (3S)-3-Hydroxyadipyl-CoA. 5-Carboxy-2-pentenoyl-CoA + H2O <=> (3S)-3-Hydroxyadipyl-CoA (R06942, EC 4.2.1.17). Catalysed by enoyl-CoA hydratase: Pst134EA_000306, Pst134EA_013734.
* (3S)-3-Hydroxyadipyl-CoA <=> 3-Oxoadipyl-CoA. (3S)-3-Hydroxyadipyl-CoA + NAD+ <=> 3-Oxoadipyl-CoA + NADH + H+ (R06941, EC 1.1.1.157, 1.1.1.35). Catalysed by 3-hydroxyacyl-CoA dehydrogenase: Pst134EA_021016; 3-hydroxybutyryl-CoA dehydrogenase: Pst134EA_009715.
* Pyruvate <=> L-Alanine. L-Alanine + 2-Oxoglutarate <=> Pyruvate + L-Glutamate (R00258, EC 2.6.1.2). Catalysed by alanine transaminase: Pst134EA_024348.
* Acetate <=> Acetyl-CoA. ATP + Acetate + CoA <=> AMP + Diphosphate + Acetyl-CoA (R00235, EC 6.2.1.1). Catalysed by acetyl-CoA synthetase: Pst134EA_030569.
* Formate + Tetrahydrofolate <=> 10-Formyltetrahydrofolate. Tetrahydrofolate + Formate + ATP <=> ADP + Orthophosphate + 10-Formyltetrahydrofolate (R00943, EC 6.3.4.3). Catalysed by methylenetetrahydrofolate dehydrogenase (NADP+) / methenyltetrahydrofolate cyclohydrolase / formyltetrahydrofolate synthetase: Pst134EA_033447.
* 10-Formyltetrahydrofolate <=> 5,10-Methenyltetrahydrofolate. 5,10-Methenyltetrahydrofolate + H2O <=> 10-Formyltetrahydrofolate + H+ (R01655, EC 3.5.4.9). Catalysed by methylenetetrahydrofolate dehydrogenase (NADP+) / methenyltetrahydrofolate cyclohydrolase / formyltetrahydrofolate synthetase: Pst134EA_033447.
* 5,10-Methenyltetrahydrofolate <=> 5,10-Methylenetetrahydrofolate. 5,10-Methylenetetrahydrofolate + NADP+ <=> 5,10-Methenyltetrahydrofolate + NADPH (R01220, EC 1.5.1.5). Catalysed by methylenetetrahydrofolate dehydrogenase (NADP+) / methenyltetrahydrofolate cyclohydrolase / formyltetrahydrofolate synthetase: Pst134EA_033447.
* (2R)-3-Sulfolactate <=> 3-Sulfopyruvate. (2R)-3-Sulfolactate + NAD+ <=> 3-Sulfopyruvate + NADH + H+ (R07136, EC 1.1.1.37). Catalysed by malate dehydrogenase: Pst134EA_017298, Pst134EA_020734.
* L-Aspartate <=> 4-Phospho-L-aspartate. ATP + L-Aspartate <=> ADP + 4-Phospho-L-aspartate (R00480, EC 2.7.2.4). Catalysed by aspartate kinase: Pst134EA_016006, Pst134EA_016012, Pst134EA_016022.
* 4-Phospho-L-aspartate <=> L-Aspartate 4-semialdehyde. L-Aspartate 4-semialdehyde + Orthophosphate + NADP+ <=> 4-Phospho-L-aspartate + NADPH + H+ (R02291, EC 1.2.1.11). Catalysed by aspartate-semialdehyde dehydrogenase: Pst134EA_000258, Pst134EA_004883.
* 3-Oxopropanoate <=> Acetyl-CoA. 3-Oxopropanoate + CoA + NAD+ <=> Acetyl-CoA + CO2 + NADH + H+ (R00705, EC 1.2.1.18, 1.2.1.27). Catalysed by malonate-semialdehyde dehydrogenase (acetylating) / methylmalonate-semialdehyde dehydrogenase: Pst134EA_007592.
* 3-Oxopropanoate <=> Acetyl-CoA. 3-Oxopropanoate + CoA + NADP+ <=> Acetyl-CoA + CO2 + NADPH + H+ (R00706, EC 1.2.1.18). Catalysed by malonate-semialdehyde dehydrogenase (acetylating) / methylmalonate-semialdehyde dehydrogenase: Pst134EA_007592.
* Glycerone <=> Glycerone phosphate. ATP + Glycerone <=> ADP + Glycerone phosphate (R01011, EC 2.7.1.29). Catalysed by triose/dihydroxyacetone kinase / FAD-AMP lyase (cyclizing): Pst134EA_012001.
* D-Fructose 6-phosphate <=> D-Fructose 1,6-bisphosphate. ATP + D-Fructose 6-phosphate <=> ADP + D-Fructose 1,6-bisphosphate (R00756, EC 2.7.1.11). Catalysed by 6-phosphofructokinase 1: Pst134EA_028218, Pst134EA_032278.
* (S)-Malate <=> Pyruvate + CO2. (S)-Malate + NADP+ <=> Pyruvate + CO2 + NADPH + H+ (R00216, EC 1.1.1.40). Catalysed by malate dehydrogenase (oxaloacetate-decarboxylating)(NADP+): Pst134EA_000989.
* 2-Methylcitrate <=> (Z)-But-2-ene-1,2,3-tricarboxylate. 2-Methylcitrate <=> (Z)-But-2-ene-1,2,3-tricarboxylate + H2O (R04424, EC 4.2.1.79). Catalysed by 2-methylcitrate dehydratase: Pst134EA_022613, Pst134EA_022620.
* Acetaldehyde <=> Acetate. Acetaldehyde + NAD+ + H2O <=> Acetate + NADH + H+ (R00710, EC 1.2.1.3). Catalysed by aldehyde dehydrogenase (NAD+): Pst134EA_004723, Pst134EA_004724, Pst134EA_009153, Pst134EA_020715, Pst134EA_026680, Pst134EA_026681; aldehyde dehydrogenase family 7 member A1: Pst134EA_000687.
* 3-Hydroxypropanoate <=> 3-Oxopropanoate. 3-Hydroxypropanoate + NAD+ <=> 3-Oxopropanoate + NADH + H+ (R01608, EC 1.1.1.59). Catalysed by 3-hydroxyisobutyrate/3-hydroxypropionate dehydrogenase: Pst134EA_021434.
* Succinate <=> Succinyl-CoA. ITP + Succinate + CoA <=> IDP + Orthophosphate + Succinyl-CoA (R00727, EC 6.2.1.4). Catalysed by succinyl-CoA synthetase alpha subunit: Pst134EA_000790, Pst134EA_032350, Pst134EA_032458; succinyl-CoA synthetase beta subunit: Pst134EA_009152.
* Pyruvate <=> Phosphoenolpyruvate. ATP + Pyruvate <=> ADP + Phosphoenolpyruvate (R00200, EC 2.7.1.40). Catalysed by pyruvate kinase: Pst134EA_011233.
* Pyruvate <=> Acetyl-CoA. Pyruvate + CoA + NAD+ <=> Acetyl-CoA + CO2 + NADH + H+ (R00209, EC 1.2.1.104). Catalysed by pyruvate dehydrogenase E1 component subunit alpha: Pst134EA_029419; pyruvate dehydrogenase E1 component subunit beta: Pst134EA_011042; dihydrolipoyl dehydrogenase: Pst134EA_017935; pyruvate dehydrogenase E2 component (dihydrolipoyllysine-residue acetyltransferase): Pst134EA_007689.
* Succinate semialdehyde <=> Succinate. Succinate semialdehyde + NAD+ + H2O <=> Succinate + NADH + H+ (R00713, EC 1.2.1.16). Catalysed by succinate-semialdehyde dehydrogenase / glutarate-semialdehyde dehydrogenase: Pst134EA_011059.
* Succinate semialdehyde <=> Succinate. Succinate semialdehyde + NADP+ + H2O <=> Succinate + NADPH + H+ (R00714, EC 1.2.1.16, 1.2.1.79). Catalysed by succinate-semialdehyde dehydrogenase / glutarate-semialdehyde dehydrogenase: Pst134EA_011059.
* (S)-3-Hydroxybutanoyl-CoA <=> Acetoacetyl-CoA. (S)-3-Hydroxybutanoyl-CoA + NADP+ <=> Acetoacetyl-CoA + NADPH + H+ (R01976, EC 1.1.1.157). Catalysed by 3-hydroxybutyryl-CoA dehydrogenase: Pst134EA_009715.
* L-Glutamate <=> L-Glutamine. 2 L-Glutamate + NAD+ <=> L-Glutamine + 2-Oxoglutarate + NADH + H+ (R00093, EC 1.4.1.14). Catalysed by glutamate synthase (NADH): Pst134EA_002810.
* L-Glutamate <=> 2-Oxoglutarate. L-Glutamate + NAD+ + H2O <=> 2-Oxoglutarate + Ammonia + NADH + H+ (R00243, EC 1.4.1.2). Catalysed by glutamate dehydrogenase: Pst134EA_015051.
* 2-Oxoglutarate <=> Succinyl-CoA. 2-Oxoglutarate + CoA + NAD+ <=> Succinyl-CoA + CO2 + NADH + H+ (R08549, EC 1.2.1.105). Catalysed by 2-oxoglutarate dehydrogenase E1 component: Pst134EA_005245; dihydrolipoyl dehydrogenase: Pst134EA_017935; 2-oxoglutarate dehydrogenase E2 component (dihydrolipoamide succinyltransferase): Pst134EA_005096.
* L-Glutamate <=> 4-Aminobutanoate. L-Glutamate <=> 4-Aminobutanoate + CO2 (R00261, EC 4.1.1.15). Catalysed by glutamate decarboxylase: Pst134EA_024068, Pst134EA_031932.
* 4-Aminobutanoate <=> Succinate semialdehyde. 4-Aminobutanoate + 2-Oxoglutarate <=> Succinate semialdehyde + L-Glutamate (R01648, EC 2.6.1.19). Catalysed by 4-aminobutyrate aminotransferase / (S)-3-amino-2-methylpropionate transaminase: Pst134EA_017964.
* L-Glutamate <=> L-Glutamyl-tRNA(Glu). tRNA(Glu) + L-Glutamate + ATP <=> L-Glutamyl-tRNA(Glu) + Diphosphate + AMP (R05578, EC 6.1.1.17). Catalysed by glutamyl-tRNA synthetase: Pst134EA_005115, Pst134EA_013947, Pst134EA_029292.
* 5-Aminolevulinate <=> Porphobilinogen. 2 5-Aminolevulinate <=> Porphobilinogen + 2 H2O (R00036, EC 4.2.1.24). Catalysed by porphobilinogen synthase: Pst134EA_019589, Pst134EA_022513.
* Porphobilinogen <=> Hydroxymethylbilane. 4 Porphobilinogen + H2O <=> Hydroxymethylbilane + 4 Ammonia (R00084, EC 2.5.1.61). Catalysed by hydroxymethylbilane synthase: Pst134EA_013811, Pst134EA_013826, Pst134EA_013828, Pst134EA_013830.
* Isocitrate <=> Glyoxylate. Isocitrate <=> Succinate + Glyoxylate (R00479, EC 4.1.3.1). Catalysed by isocitrate/methylisocitrate lyase: Pst134EA_007251, Pst134EA_007404.
* Isocitrate <=> 2-Oxoglutarate. Isocitrate + NAD+ <=> 2-Oxoglutarate + CO2 + NADH + H+ (R00709, EC 1.1.1.41). Catalysed by isocitrate dehydrogenase (NAD+): Pst134EA_011105, Pst134EA_033408.
* 3-Phospho-D-glycerate <=> 3-Phosphonooxypyruvate. 3-Phospho-D-glycerate + NAD+ <=> 3-Phosphonooxypyruvate + NADH + H+ (R01513, EC 1.1.1.95). Catalysed by D-3-phosphoglycerate dehydrogenase / 2-oxoglutarate reductase: Pst134EA_007053, Pst134EA_032523.
* D-Ribose 5-phosphate <=> 5-Phospho-alpha-D-ribose 1-diphosphate. ATP + D-Ribose 5-phosphate <=> AMP + 5-Phospho-alpha-D-ribose 1-diphosphate (R01049, EC 2.7.6.1). Catalysed by ribose-phosphate pyrophosphokinase: Pst134EA_017963, Pst134EA_029005.
* L-Pipecolate <=> (S)-2,3,4,5-Tetrahydropyridine-2-carboxylate. L-Pipecolate + Oxygen <=> (S)-2,3,4,5-Tetrahydropyridine-2-carboxylate + Hydrogen peroxide (R02204, EC 1.5.3.7). Catalysed by sarcosine oxidase / L-pipecolate oxidase: Pst134EA_022538.
* L-2-Aminoadipate 6-semialdehyde <=> L-2-Aminoadipate. L-2-Aminoadipate 6-semialdehyde + NAD+ + H2O <=> L-2-Aminoadipate + NADH + H+ (R03102, EC 1.2.1.31). Catalysed by aldehyde dehydrogenase family 7 member A1: Pst134EA_000687.
* L-2-Aminoadipate 6-semialdehyde <=> L-2-Aminoadipate. L-2-Aminoadipate 6-semialdehyde + NADP+ + H2O <=> L-2-Aminoadipate + NADPH + H+ (R03103, EC 1.2.1.31). Catalysed by aldehyde dehydrogenase family 7 member A1: Pst134EA_000687.
* Hydrogen sulfide + O-Acetyl-L-serine <=> Acetate + L-Cysteine. O-Acetyl-L-serine + Hydrogen sulfide <=> L-Cysteine + Acetate (R00897, EC 2.5.1.47). Catalysed by cysteine synthase: Pst134EA_022881.
* L-Serine <=> 5,10-Methylenetetrahydromethanopterin. L-Serine + 5,6,7,8-Tetrahydromethanopterin <=> 5,10-Methylenetetrahydromethanopterin + Glycine + H2O (R09099, EC 2.1.2.1). Catalysed by glycine hydroxymethyltransferase: Pst134EA_024567.
* 2-Phospho-D-glycerate <=> 3-Phospho-D-glycerate (R01518, EC 5.4.2.11). Catalysed by 2,3-bisphosphoglycerate-dependent phosphoglycerate mutase: Pst134EA_004872, Pst134EA_004907, Pst134EA_027865.
* alpha-D-Glucose 6-phosphate <=> beta-D-Fructose 6-phosphate (R02740, EC 5.3.1.9). Catalysed by glucose-6-phosphate isomerase: Pst134EA_024390.
* 3-Fumarylpyruvate <=> Fumarate + Pyruvate. 3-Fumarylpyruvate + H2O <=> Fumarate + Pyruvate (R01085, EC 3.7.1.5). Catalysed by acylpyruvate hydrolase: Pst134EA_000435, Pst134EA_000451.
* Benzoate <=> 4-Hydroxybenzoate. Benzoate + [Reduced NADPH---hemoprotein reductase] + Oxygen <=> 4-Hydroxybenzoate + [Oxidized NADPH---hemoprotein reductase] + H2O (R01295, EC 1.14.14.92). Catalysed by benzoate 4-monooxygenase: Pst134EA_019278.
* S-(Hydroxymethyl)glutathione <=> S-Formylglutathione. S-(Hydroxymethyl)glutathione + NAD+ <=> S-Formylglutathione + NADH + H+ (R06983, EC 1.1.1.284). Catalysed by S-(hydroxymethyl)glutathione dehydrogenase / alcohol dehydrogenase: Pst134EA_028170.
* 5-Methyltetrahydrofolate <=> 5,10-Methylenetetrahydrofolate. 5-Methyltetrahydrofolate + NADP+ <=> 5,10-Methylenetetrahydrofolate + NADPH + H+ (R01224, EC 1.5.1.53). Catalysed by methylenetetrahydrofolate reductase (NADPH): Pst134EA_025877, Pst134EA_030187.
* Urate <=> 5-Hydroxyisourate. Urate + Oxygen + H2O <=> 5-Hydroxyisourate + Hydrogen peroxide (R02106, EC 1.7.3.3). Catalysed by urate oxidase: Pst134EA_017388.
* (S)-Allantoin <=> Allantoate. (S)-Allantoin + H2O <=> Allantoate (R02425, EC 3.5.2.5). Catalysed by allantoinase: Pst134EA_004836.
* Allantoate <=> (S)-Ureidoglycolate + Urea. Allantoate + H2O <=> (S)-Ureidoglycolate + Urea (R02422, EC 3.5.3.4). Catalysed by allantoicase: Pst134EA_013576, Pst134EA_013584.
* Ammonia <=> L-Glutamine. ATP + L-Glutamate + Ammonia <=> ADP + Orthophosphate + L-Glutamine (R00253, EC 6.3.1.2). Catalysed by glutamine synthetase: Pst134EA_002664, Pst134EA_028944.
* 1,3,7-Trimethyluric acid <=> 3,6,8-Trimethylallantoin. 1,3,7-Trimethyluric acid + Oxygen + 2 H2O <=> 3,6,8-Trimethylallantoin + CO2 + Hydrogen peroxide (R07981, EC 1.7.3.3). Catalysed by urate oxidase: Pst134EA_017388.
* 3'-Phosphoadenylyl sulfate <=> Adenylyl sulfate. 3'-Phosphoadenylyl sulfate + H2O <=> Adenylyl sulfate + Orthophosphate (R00508, EC 3.1.3.7). Catalysed by 3'(2'), 5'-bisphosphate nucleotidase: Pst134EA_013663, Pst134EA_013682.
* O-Succinyl-L-homoserine + Hydrogen sulfide <=> L-Homocysteine + Succinate (R01288, EC 2.5.1.48). Catalysed by cystathionine gamma-synthase: Pst134EA_025439.
* Thiosulfate <=> Sulfite. Thiosulfate + Cyanide ion <=> Sulfite + Thiocyanate (R01931, EC 2.8.1.1). Catalysed by thiosulfate/3-mercaptopyruvate sulfurtransferase: Pst134EA_024256.
* D-Glucose 1-phosphate <=> UDP-glucose. UTP + D-Glucose 1-phosphate <=> Diphosphate + UDP-glucose (R00289, EC 2.7.7.9). Catalysed by UTP--glucose-1-phosphate uridylyltransferase: Pst134EA_011062.
* UDP-glucose <=> UDP-glucuronate. UDP-glucose + H2O + 2 NAD+ <=> UDP-glucuronate + 2 NADH + 2 H+ (R00286, EC 1.1.1.22). Catalysed by UDPglucose 6-dehydrogenase: Pst134EA_023226.
* Ethanol <=> Acetaldehyde. Ethanol + NAD+ <=> Acetaldehyde + NADH + H+ (R00754, EC 1.1.1.1). Catalysed by S-(hydroxymethyl)glutathione dehydrogenase / alcohol dehydrogenase: Pst134EA_028170.
* D-Fructose 1-phosphate <=> Glycerone phosphate. D-Fructose 1-phosphate <=> Glycerone phosphate + D-Glyceraldehyde (R02568, EC 4.1.2.13). Catalysed by fructose-bisphosphate aldolase, class II: Pst134EA_013487.
* alpha-D-Glucose <=> beta-D-Glucose (R01602, EC 5.1.3.3). Catalysed by aldose 1-epimerase: Pst134EA_030386.
* beta-D-Glucose <=> beta-D-Glucose 6-phosphate. ATP + beta-D-Glucose <=> ADP + beta-D-Glucose 6-phosphate (R01600, EC 2.7.1.1). Catalysed by hexokinase: Pst134EA_021483, Pst134EA_026996.
* alpha-D-Glucose <=> alpha-D-Glucose 6-phosphate. ATP + alpha-D-Glucose <=> ADP + alpha-D-Glucose 6-phosphate (R01786, EC 2.7.1.1). Catalysed by hexokinase: Pst134EA_021483, Pst134EA_026996.
* D-Glucose 1-phosphate <=> alpha-D-Glucose 6-phosphate (R00959, EC 5.4.2.2). Catalysed by phosphoglucomutase: Pst134EA_009213.
* Pyridoxine <=> Pyridoxal. Pyridoxine + NADP+ <=> Pyridoxal + NADPH + H+ (R01708, EC 1.1.1.65). Catalysed by pyridoxine 4-dehydrogenase: Pst134EA_023194, Pst134EA_032136.
* Pyridoxamine <=> Pyridoxal. Pyridoxamine + H2O + Oxygen <=> Pyridoxal + Ammonia + Hydrogen peroxide (R01710, EC 1.4.3.5). Catalysed by pyridoxamine 5'-phosphate oxidase: Pst134EA_022986, Pst134EA_033419.
* Pyridoxine <=> Pyridoxal. Pyridoxine + Oxygen <=> Pyridoxal + Hydrogen peroxide (R01711, EC 1.4.3.5). Catalysed by pyridoxamine 5'-phosphate oxidase: Pst134EA_022986, Pst134EA_033419.
* L-Homoserine <=> O-Phospho-L-homoserine. ATP + L-Homoserine <=> ADP + O-Phospho-L-homoserine (R01771, EC 2.7.1.39). Catalysed by homoserine kinase: Pst134EA_030436.
* O-Phospho-L-homoserine <=> L-Threonine. O-Phospho-L-homoserine + H2O <=> L-Threonine + Orthophosphate (R01466, EC 4.2.3.1). Catalysed by threonine synthase: Pst134EA_019028.
* L-Threonine <=> Glycine. L-Threonine <=> Glycine + Acetaldehyde (R00751, EC 4.1.2.48). Catalysed by threonine aldolase: Pst134EA_011244.
* L-Homoserine <=> L-Aspartate 4-semialdehyde. L-Homoserine + NAD+ <=> L-Aspartate 4-semialdehyde + NADH + H+ (R01773, EC 1.1.1.3). Catalysed by homoserine dehydrogenase: Pst134EA_005353, Pst134EA_032914.
* L-Homoserine <=> L-Aspartate 4-semialdehyde. L-Homoserine + NADP+ <=> L-Aspartate 4-semialdehyde + NADPH + H+ (R01775, EC 1.1.1.3). Catalysed by homoserine dehydrogenase: Pst134EA_005353, Pst134EA_032914.
* L-Homoserine <=> O-Succinyl-L-homoserine. Succinyl-CoA + L-Homoserine <=> CoA + O-Succinyl-L-homoserine (R01777, EC 2.3.1.46). Catalysed by homoserine O-acetyltransferase/O-succinyltransferase: Pst134EA_027908.
* Pectin <=> Pectate. Pectin + n H2O <=> n Methanol + Pectate (R02362, EC 3.1.1.11). Catalysed by pectinesterase: Pst134EA_006978, Pst134EA_007011, Pst134EA_007012, Pst134EA_011131, Pst134EA_022759.
* 3-Hydroxy-3-(4-methylpent-3-en-1-yl)glutaryl-CoA <=> 7-Methyl-3-oxo-6-octenoyl-CoA. 3-Hydroxy-3-(4-methylpent-3-en-1-yl)glutaryl-CoA <=> 7-Methyl-3-oxo-6-octenoyl-CoA + Acetate (R08090, EC 4.1.3.4). Catalysed by hydroxymethylglutaryl-CoA lyase: Pst134EA_009878, Pst134EA_009900.
* 3-Hydroxy-5-methylhex-4-enoyl-CoA <=> 5-Methyl-3-oxo-4-hexenoyl-CoA. 3-Hydroxy-5-methylhex-4-enoyl-CoA + NAD+ <=> 5-Methyl-3-oxo-4-hexenoyl-CoA + NADH + H+ (R08094, EC 1.1.1.35). Catalysed by 3-hydroxyacyl-CoA dehydrogenase: Pst134EA_021016.
* O-Phospho-L-serine <=> 3-Phosphonooxypyruvate. O-Phospho-L-serine + 2-Oxoglutarate <=> 3-Phosphonooxypyruvate + L-Glutamate (R04173, EC 2.6.1.52). Catalysed by phosphoserine aminotransferase: Pst134EA_017408.
* Chloroacetaldehyde <=> Chloroacetic acid. Chloroacetaldehyde + NAD+ + H2O <=> Chloroacetic acid + NADH + H+ (R05286, EC 1.2.1.3). Catalysed by aldehyde dehydrogenase (NAD+): Pst134EA_004723, Pst134EA_004724, Pst134EA_009153, Pst134EA_020715, Pst134EA_026680, Pst134EA_026681.
* trans-3-Chloro-2-propene-1-ol <=> trans-3-Chloroallyl aldehyde. trans-3-Chloro-2-propene-1-ol + NAD+ <=> trans-3-Chloroallyl aldehyde + NADH + H+ (R05233, EC 1.1.1.1). Catalysed by S-(hydroxymethyl)glutathione dehydrogenase / alcohol dehydrogenase: Pst134EA_028170.
* trans-3-Chloroallyl aldehyde <=> trans-3-Chloroacrylic acid. trans-3-Chloroallyl aldehyde + H2O <=> trans-3-Chloroacrylic acid + 2 H+ (R05237, EC 1.2.1.3). Catalysed by aldehyde dehydrogenase (NAD+): Pst134EA_004723, Pst134EA_004724, Pst134EA_009153, Pst134EA_020715, Pst134EA_026680, Pst134EA_026681.
* cis-3-Chloro-2-propene-1-ol <=> cis-3-Chloroallyl aldehyde. cis-3-Chloro-2-propene-1-ol + NAD+ <=> cis-3-Chloroallyl aldehyde + NADH + H+ (R05234, EC 1.1.1.1). Catalysed by S-(hydroxymethyl)glutathione dehydrogenase / alcohol dehydrogenase: Pst134EA_028170.
* cis-3-Chloroallyl aldehyde <=> cis-3-Chloroacrylic acid. cis-3-Chloroallyl aldehyde + H2O <=> cis-3-Chloroacrylic acid + 2 H+ (R05238, EC 1.2.1.3). Catalysed by aldehyde dehydrogenase (NAD+): Pst134EA_004723, Pst134EA_004724, Pst134EA_009153, Pst134EA_020715, Pst134EA_026680, Pst134EA_026681.
* 1-Hydroxymethylnaphthalene <=> 1-Naphthaldehyde. 1-Hydroxymethylnaphthalene + NAD+ <=> 1-Naphthaldehyde + NADH + H+ (R06917, EC 1.1.1.1). Catalysed by S-(hydroxymethyl)glutathione dehydrogenase / alcohol dehydrogenase: Pst134EA_028170.
* (2-Naphthyl)methanol <=> 2-Naphthaldehyde. (2-Naphthyl)methanol + NAD+ <=> 2-Naphthaldehyde + NADH + H+ (R06927, EC 1.1.1.1). Catalysed by S-(hydroxymethyl)glutathione dehydrogenase / alcohol dehydrogenase: Pst134EA_028170.

[Other genes on the map]
* Pst134EA_013694: hypothetical protein [K18107; EC 1.1.1.372]

[Modules complete in this genome]
* Pentose phosphate pathway, oxidative phase, glucose-6P => ribulose-5P (M00006)
